purine deoxyribonucleosides degradation I in an organism or community that the file does not name
Subsystem of Cecum.out.p_ctg.gfa.seq.fa.len.linear.fa.bin.762 (ParkinsonLab/ChickenGIT_modeling), a genome-scale metabolic model of an organism or community that the file does not name. It holds 13 reactions and 3 genes.

- H2O + H+ + Adenosine => NH3 + Inosine in the cytosol. Adenosine aminohydrolase (EC 3.5.4.4), no gene assigned. KEGG R01560; MetaNetX MNXR95432.
- Phosphate + Inosine <=> Ribose 1-phosphate + HYXN in the cytosol. inosine:phosphate alpha-D-ribosyltransferase (EC 2.4.2.1), encoded by sequence_1_405783_406499. KEGG R01863; MetaNetX MNXR103347.
- Phosphate + Deoxyinosine <=> deoxyribose-1-phosphate + HYXN in the cytosol. Deoxyinosine:orthophosphate ribosyltransferase (EC 2.4.2.2, 2.4.2.4), encoded by sequence_1_405783_406499 or sequence_2_256305_257504 or sequence_2_257623_258822. KEGG R02748; MetaNetX MNXR103348.
- Phosphate + Deoxyguanosine <=> Guanine + deoxyribose-1-phosphate in the cytosol. Deoxyguanosine:orthophosphate ribosyltransferase (EC 2.4.2.2, 2.4.2.4), encoded by sequence_1_405783_406499 or sequence_2_256305_257504 or sequence_2_257623_258822. KEGG R01969; MetaNetX MNXR103346.
- Phosphate + Guanosine <=> Ribose 1-phosphate + Guanine in the cytosol. guanosine:phosphate alpha-D-ribosyltransferase (EC 2.4.2.1), encoded by sequence_1_405783_406499. KEGG R02147; MetaNetX MNXR103345.
- Phosphate + Adenosine <=> Adenine + Ribose 1-phosphate in the cytosol. Adenosine:phosphate alpha-D-ribosyltransferase (EC 2.4.2.1), encoded by sequence_1_405783_406499. KEGG R01561; MetaNetX MNXR103343.
- Phosphate + Deoxyadenosine <=> Adenine + deoxyribose-1-phosphate in the cytosol. Deoxyadenosine:orthophosphate ribosyltransferase (EC 2.4.2.1), encoded by sequence_1_405783_406499. KEGG R02557; MetaNetX MNXR103344.
- Phosphate + Deoxyuridine <=> Uracil + deoxyribose-1-phosphate in the cytosol. deoxyuridine:orthophosphate 2-deoxy-D-ribosyltransferase (EC 2.4.2.2, 2.4.2.4), encoded by sequence_1_405783_406499 or sequence_2_256305_257504 or sequence_2_257623_258822. KEGG R02484; MetaNetX MNXR97818.
- Phosphate + Nebularine <=> Ribose 1-phosphate + Purine in the cytosol. purine-nucleoside:phosphate ribosyltransferase (EC 2.4.2.1), encoded by sequence_1_405783_406499. KEGG R08368; MetaNetX MNXR103350.
- Phosphate + N-Ribosylnicotinamide => H+ + Ribose 1-phosphate + Nicotinamide in the cytosol. N-Ribosylnicotinamide:orthophosphate ribosyltransferase (EC 2.4.2.1), encoded by sequence_1_405783_406499. KEGG R02294; MetaNetX MNXR103048.
- Phosphate + Nicotinate D-ribonucleoside => H+ + Ribose 1-phosphate + Niacin in the cytosol. Nicotinate D-ribonucleoside:orthophosphate ribosyltransferase (EC 2.4.2.1), encoded by sequence_1_405783_406499. KEGG R02295; MetaNetX MNXR102011.
- Phosphate + Xanthosine => Ribose 1-phosphate + XAN in the cytosol. Xanthosine:orthophosphate ribosyltransferase (EC 2.4.2.1), encoded by sequence_1_405783_406499. KEGG R02297; MetaNetX MNXR103349.
- H2O + H+ + Deoxyadenosine => NH3 + Deoxyinosine in the cytosol. Deoxyadenosine aminohydrolase (EC 3.5.4.4), no gene assigned. KEGG R02556; MetaNetX MNXR97076.

Genes: sequence_1_405783_406499, sequence_2_256305_257504, sequence_2_257623_258822